Fatty acid biosynthesis - Salmonella enterica subsp. enterica serovar Typhi Ty2
KEGG pathway stt00061
Organism: Salmonella enterica subsp. enterica serovar Typhi Ty2 (Prokaryotes > Bacteria > Enterobacteria > Salmonella)
Derived from the reference map by orthology, which does not show that the pathway is active here.
Class: Metabolism > Lipid metabolism

[Fatty acid biosynthesis, elongation (module M00083, complete in this genome)]
1. Acetyl-[acyl-carrier protein] + Malonyl-[acyl-carrier protein] => Acetoacetyl-[acp]. Acetyl-[acyl-carrier protein] + Malonyl-[acyl-carrier protein] <=> Acetoacetyl-[acp] + CO2 + Acyl-carrier protein (R04355, EC 2.3.1.179, 2.3.1.41). Catalysed by 3-oxoacyl-[acyl-carrier-protein] synthase I: fabB (t0486); 3-oxoacyl-[acyl-carrier-protein] synthase II: fabF (t1723).
2. Acetoacetyl-[acp] <=> (3R)-3-Hydroxybutanoyl-[acyl-carrier protein]. (3R)-3-Hydroxybutanoyl-[acyl-carrier protein] + NADP+ <=> Acetoacetyl-[acp] + NADPH + H+ (R04533, EC 1.1.1.100). Catalysed by 3-oxoacyl-[acyl-carrier protein] reductase: fabG (t1725).
3. (3R)-3-Hydroxybutanoyl-[acyl-carrier protein] <=> But-2-enoyl-[acyl-carrier protein]. (3R)-3-Hydroxybutanoyl-[acyl-carrier protein] <=> But-2-enoyl-[acyl-carrier protein] + H2O (R04428, EC 4.2.1.59). Catalysed by 3-hydroxyacyl-[acyl-carrier protein] dehydratase / trans-2-decenoyl-[acyl-carrier protein] isomerase: fabA (t1853); 3-hydroxyacyl-[acyl-carrier-protein] dehydratase: fabZ (t0228).
4. But-2-enoyl-[acyl-carrier protein] <=> Butyryl-[acp]. Butyryl-[acp] + NAD+ <=> But-2-enoyl-[acyl-carrier protein] + NADH + H+ (R04429, EC 1.3.1.9). Catalysed by enoyl-[acyl-carrier protein] reductase I: fabI (t1613). Alternatively: Butyryl-[acp] + NADP+ <=> But-2-enoyl-[acyl-carrier protein] + NADPH + H+ (R04430, EC 1.3.1.10). Catalysed by enoyl-[acyl-carrier protein] reductase I: fabI.
5. Butyryl-[acp] + Malonyl-[acyl-carrier protein] => 3-Oxohexanoyl-[acp]. Butyryl-[acp] + Malonyl-[acyl-carrier protein] <=> 3-Oxohexanoyl-[acp] + CO2 + Acyl-carrier protein (R04952, EC 2.3.1.179, 2.3.1.41). Catalysed by 3-oxoacyl-[acyl-carrier-protein] synthase I: fabB; 3-oxoacyl-[acyl-carrier-protein] synthase II: fabF.
6. 3-Oxohexanoyl-[acp] <=> (3R)-3-Hydroxyhexanoyl-[acyl-carrier protein]. (3R)-3-Hydroxyhexanoyl-[acyl-carrier protein] + NADP+ <=> 3-Oxohexanoyl-[acp] + NADPH + H+ (R04953, EC 1.1.1.100). Catalysed by 3-oxoacyl-[acyl-carrier protein] reductase: fabG.
7. (3R)-3-Hydroxyhexanoyl-[acyl-carrier protein] <=> trans-Hex-2-enoyl-[acp]. (3R)-3-Hydroxyhexanoyl-[acyl-carrier protein] <=> trans-Hex-2-enoyl-[acp] + H2O (R04954, EC 4.2.1.59). Catalysed by 3-hydroxyacyl-[acyl-carrier protein] dehydratase / trans-2-decenoyl-[acyl-carrier protein] isomerase: fabA; 3-hydroxyacyl-[acyl-carrier-protein] dehydratase: fabZ.
8. trans-Hex-2-enoyl-[acp] <=> Hexanoyl-[acp]. Hexanoyl-[acp] + NAD+ <=> trans-Hex-2-enoyl-[acp] + NADH + H+ (R04955, EC 1.3.1.9). Catalysed by enoyl-[acyl-carrier protein] reductase I: fabI. Alternatively: Hexanoyl-[acp] + NADP+ <=> trans-Hex-2-enoyl-[acp] + NADPH + H+ (R04956, EC 1.3.1.10). Catalysed by enoyl-[acyl-carrier protein] reductase I: fabI.
9. Hexanoyl-[acp] + Malonyl-[acyl-carrier protein] => 3-Oxooctanoyl-[acp]. Hexanoyl-[acp] + Malonyl-[acyl-carrier protein] <=> 3-Oxooctanoyl-[acp] + CO2 + Acyl-carrier protein (R04957, EC 2.3.1.179, 2.3.1.41). Catalysed by 3-oxoacyl-[acyl-carrier-protein] synthase I: fabB; 3-oxoacyl-[acyl-carrier-protein] synthase II: fabF.
10. 3-Oxooctanoyl-[acp] <=> (3R)-3-Hydroxyoctanoyl-[acyl-carrier protein]. (3R)-3-Hydroxyoctanoyl-[acyl-carrier protein] + NADP+ <=> 3-Oxooctanoyl-[acp] + NADPH + H+ (R04536, EC 1.1.1.100). Catalysed by 3-oxoacyl-[acyl-carrier protein] reductase: fabG.
11. (3R)-3-Hydroxyoctanoyl-[acyl-carrier protein] <=> trans-Oct-2-enoyl-[acp]. (3R)-3-Hydroxyoctanoyl-[acyl-carrier protein] <=> trans-Oct-2-enoyl-[acp] + H2O (R04537, EC 4.2.1.59). Catalysed by 3-hydroxyacyl-[acyl-carrier protein] dehydratase / trans-2-decenoyl-[acyl-carrier protein] isomerase: fabA; 3-hydroxyacyl-[acyl-carrier-protein] dehydratase: fabZ.
12. trans-Oct-2-enoyl-[acp] <=> Octanoyl-[acp]. Octanoyl-[acp] + NAD+ <=> trans-Oct-2-enoyl-[acp] + NADH + H+ (R04958, EC 1.3.1.9). Catalysed by enoyl-[acyl-carrier protein] reductase I: fabI. Alternatively: Octanoyl-[acp] + NADP+ <=> trans-Oct-2-enoyl-[acp] + NADPH + H+ (R04959, EC 1.3.1.10). Catalysed by enoyl-[acyl-carrier protein] reductase I: fabI.
13. Octanoyl-[acp] + Malonyl-[acyl-carrier protein] => 3-Oxodecanoyl-[acp]. Octanoyl-[acp] + Malonyl-[acyl-carrier protein] <=> 3-Oxodecanoyl-[acp] + CO2 + Acyl-carrier protein (R04960, EC 2.3.1.179, 2.3.1.41). Catalysed by 3-oxoacyl-[acyl-carrier-protein] synthase I: fabB; 3-oxoacyl-[acyl-carrier-protein] synthase II: fabF.
14. 3-Oxodecanoyl-[acp] <=> (3R)-3-Hydroxydecanoyl-[acyl-carrier protein]. (3R)-3-Hydroxydecanoyl-[acyl-carrier protein] + NADP+ <=> 3-Oxodecanoyl-[acp] + NADPH (R04534, EC 1.1.1.100). Catalysed by 3-oxoacyl-[acyl-carrier protein] reductase: fabG.
15. (3R)-3-Hydroxydecanoyl-[acyl-carrier protein] <=> trans-Dec-2-enoyl-[acp]. (3R)-3-Hydroxydecanoyl-[acyl-carrier protein] <=> trans-Dec-2-enoyl-[acp] + H2O (R04535, EC 4.2.1.59). Catalysed by 3-hydroxyacyl-[acyl-carrier protein] dehydratase / trans-2-decenoyl-[acyl-carrier protein] isomerase: fabA; 3-hydroxyacyl-[acyl-carrier-protein] dehydratase: fabZ.
16. trans-Dec-2-enoyl-[acp] <=> Decanoyl-[acp]. Decanoyl-[acp] + NAD+ <=> trans-Dec-2-enoyl-[acp] + NADH + H+ (R04961, EC 1.3.1.9). Catalysed by enoyl-[acyl-carrier protein] reductase I: fabI. Alternatively: Decanoyl-[acp] + NADP+ <=> trans-Dec-2-enoyl-[acp] + NADPH + H+ (R04962, EC 1.3.1.10). Catalysed by enoyl-[acyl-carrier protein] reductase I: fabI.
17. Decanoyl-[acp] + Malonyl-[acyl-carrier protein] => 3-Oxododecanoyl-[acp]. Decanoyl-[acp] + Malonyl-[acyl-carrier protein] <=> 3-Oxododecanoyl-[acp] + CO2 + Acyl-carrier protein (R04963, EC 2.3.1.179, 2.3.1.41). Catalysed by 3-oxoacyl-[acyl-carrier-protein] synthase I: fabB; 3-oxoacyl-[acyl-carrier-protein] synthase II: fabF.
18. 3-Oxododecanoyl-[acp] <=> (3R)-3-Hydroxydodecanoyl-[acyl-carrier protein]. (3R)-3-Hydroxydodecanoyl-[acyl-carrier protein] + NADP+ <=> 3-Oxododecanoyl-[acp] + NADPH + H+ (R04964, EC 1.1.1.100). Catalysed by 3-oxoacyl-[acyl-carrier protein] reductase: fabG.
19. (3R)-3-Hydroxydodecanoyl-[acyl-carrier protein] <=> trans-Dodec-2-enoyl-[acp]. (3R)-3-Hydroxydodecanoyl-[acyl-carrier protein] <=> trans-Dodec-2-enoyl-[acp] + H2O (R04965, EC 4.2.1.59). Catalysed by 3-hydroxyacyl-[acyl-carrier protein] dehydratase / trans-2-decenoyl-[acyl-carrier protein] isomerase: fabA; 3-hydroxyacyl-[acyl-carrier-protein] dehydratase: fabZ.
20. trans-Dodec-2-enoyl-[acp] <=> Dodecanoyl-[acyl-carrier protein]. Dodecanoyl-[acyl-carrier protein] + NAD+ <=> trans-Dodec-2-enoyl-[acp] + NADH + H+ (R04724, EC 1.3.1.9). Catalysed by enoyl-[acyl-carrier protein] reductase I: fabI. Alternatively: Dodecanoyl-[acyl-carrier protein] + NADP+ <=> trans-Dodec-2-enoyl-[acp] + NADPH + H+ (R04725, EC 1.3.1.10). Catalysed by enoyl-[acyl-carrier protein] reductase I: fabI.
21. Dodecanoyl-[acyl-carrier protein] + Malonyl-[acyl-carrier protein] => 3-Oxotetradecanoyl-[acp]. Dodecanoyl-[acyl-carrier protein] + Malonyl-[acyl-carrier protein] <=> 3-Oxotetradecanoyl-[acp] + CO2 + Acyl-carrier protein (R04726, EC 2.3.1.179, 2.3.1.41). Catalysed by 3-oxoacyl-[acyl-carrier-protein] synthase I: fabB; 3-oxoacyl-[acyl-carrier-protein] synthase II: fabF.
22. 3-Oxotetradecanoyl-[acp] <=> (3R)-3-Hydroxytetradecanoyl-[acyl-carrier protein]. (3R)-3-Hydroxytetradecanoyl-[acyl-carrier protein] + NADP+ <=> 3-Oxotetradecanoyl-[acp] + NADPH + H+ (R04566, EC 1.1.1.100). Catalysed by 3-oxoacyl-[acyl-carrier protein] reductase: fabG.
23. (3R)-3-Hydroxytetradecanoyl-[acyl-carrier protein] <=> trans-Tetradec-2-enoyl-[acp]. (3R)-3-Hydroxytetradecanoyl-[acyl-carrier protein] <=> trans-Tetradec-2-enoyl-[acp] + H2O (R04568, EC 4.2.1.59). Catalysed by 3-hydroxyacyl-[acyl-carrier protein] dehydratase / trans-2-decenoyl-[acyl-carrier protein] isomerase: fabA; 3-hydroxyacyl-[acyl-carrier-protein] dehydratase: fabZ.
24. trans-Tetradec-2-enoyl-[acp] <=> Tetradecanoyl-[acp]. Tetradecanoyl-[acp] + NAD+ <=> trans-Tetradec-2-enoyl-[acp] + NADH + H+ (R04966, EC 1.3.1.9). Catalysed by enoyl-[acyl-carrier protein] reductase I: fabI. Alternatively: Tetradecanoyl-[acp] + NADP+ <=> trans-Tetradec-2-enoyl-[acp] + NADPH + H+ (R04967, EC 1.3.1.10). Catalysed by enoyl-[acyl-carrier protein] reductase I: fabI.
25. Tetradecanoyl-[acp] + Malonyl-[acyl-carrier protein] => 3-Oxohexadecanoyl-[acp]. Tetradecanoyl-[acp] + Malonyl-[acyl-carrier protein] <=> 3-Oxohexadecanoyl-[acp] + CO2 + Acyl-carrier protein (R04968, EC 2.3.1.179, 2.3.1.41). Catalysed by 3-oxoacyl-[acyl-carrier-protein] synthase I: fabB; 3-oxoacyl-[acyl-carrier-protein] synthase II: fabF.
26. 3-Oxohexadecanoyl-[acp] <=> (3R)-3-Hydroxypalmitoyl-[acyl-carrier protein]. (3R)-3-Hydroxypalmitoyl-[acyl-carrier protein] + NADP+ <=> 3-Oxohexadecanoyl-[acp] + NADPH + H+ (R04543, EC 1.1.1.100). Catalysed by 3-oxoacyl-[acyl-carrier protein] reductase: fabG.
27. (3R)-3-Hydroxypalmitoyl-[acyl-carrier protein] <=> trans-Hexadec-2-enoyl-[acp]. (3R)-3-Hydroxypalmitoyl-[acyl-carrier protein] <=> trans-Hexadec-2-enoyl-[acp] + H2O (R04544, EC 4.2.1.59). Catalysed by 3-hydroxyacyl-[acyl-carrier protein] dehydratase / trans-2-decenoyl-[acyl-carrier protein] isomerase: fabA; 3-hydroxyacyl-[acyl-carrier-protein] dehydratase: fabZ.
28. trans-Hexadec-2-enoyl-[acp] <=> Hexadecanoyl-[acp]. Hexadecanoyl-[acp] + NAD+ <=> trans-Hexadec-2-enoyl-[acp] + NADH + H+ (R04969, EC 1.3.1.9). Catalysed by enoyl-[acyl-carrier protein] reductase I: fabI. Alternatively: Hexadecanoyl-[acp] + NADP+ <=> trans-Hexadec-2-enoyl-[acp] + NADPH + H+ (R04970, EC 1.3.1.10). Catalysed by enoyl-[acyl-carrier protein] reductase I: fabI.

[Fatty acid biosynthesis, initiation (module M00082, complete in this genome)]
1. Acetyl-CoA <=> Malonyl-CoA. ATP + Acetyl-CoA + HCO3- <=> ADP + Orthophosphate + Malonyl-CoA (R00742, EC 6.4.1.2). Catalysed by acetyl-CoA carboxylase, biotin carboxylase subunit: accC (t3295); acetyl-CoA carboxylase carboxyl transferase subunit alpha: accA (t0233); acetyl-CoA carboxylase carboxyl transferase subunit beta: accD (t0498); acetyl-CoA carboxylase biotin carboxyl carrier protein: accB (t3294).
2. Malonyl-CoA => Malonyl-[acyl-carrier protein]. Malonyl-CoA + Acyl-carrier protein <=> CoA + Malonyl-[acyl-carrier protein] (R01626, EC 2.3.1.39). Catalysed by [acyl-carrier-protein] S-malonyltransferase: fabD (t1726).
3. From the substrate of step 1: Acetyl-CoA => Acetyl-[acyl-carrier protein]. Reaction R01624. No gene is listed for this step.
4. Acetyl-[acyl-carrier protein] + Malonyl-[acyl-carrier protein] => Acetoacetyl-[acp]. Reaction R04355 (fabB, fabF), as in step 1 of module M00083.
  Alternative to steps 3-4: Acetyl-CoA + Malonyl-[acyl-carrier protein] => Acetoacetyl-[acp]. Acetyl-CoA + Malonyl-[acyl-carrier protein] <=> Acetoacetyl-[acp] + CoA + CO2 (R10707, EC 2.3.1.180). Catalysed by 3-oxoacyl-[acyl-carrier-protein] synthase III: fabH (t1727).

[Further reactions]
  Hexadecanoic acid => Palmitoyl-CoA. ATP + Hexadecanoic acid + CoA <=> AMP + Palmitoyl-CoA + Diphosphate (R01280, EC 6.2.1.3). Catalysed by long-chain-fatty-acid---CoA ligase: fadD (t1059).
  Acyl-[acyl-carrier protein] + Malonyl-[acyl-carrier protein] => 3-Oxoacyl-[acyl-carrier protein]. Acyl-[acyl-carrier protein] + Malonyl-[acyl-carrier protein] <=> 3-Oxoacyl-[acyl-carrier protein] + CO2 + Acyl-carrier protein (R02768, EC 2.3.1.179, 2.3.1.41). Catalysed by 3-oxoacyl-[acyl-carrier-protein] synthase I: fabB; 3-oxoacyl-[acyl-carrier-protein] synthase II: fabF.
  3-Oxoacyl-[acyl-carrier protein] <=> (3R)-3-Hydroxyacyl-[acyl-carrier protein]. (3R)-3-Hydroxyacyl-[acyl-carrier protein] + NADP+ <=> 3-Oxoacyl-[acyl-carrier protein] + NADPH + H+ (R02767, EC 1.1.1.100). Catalysed by 3-oxoacyl-[acyl-carrier protein] reductase: fabG.
  (3R)-3-Hydroxyacyl-[acyl-carrier protein] <=> trans-2,3-Dehydroacyl-[acyl-carrier protein]. (3R)-3-Hydroxyacyl-[acyl-carrier protein] <=> trans-2,3-Dehydroacyl-[acyl-carrier protein] + H2O (R10208, EC 4.2.1.59). Catalysed by 3-hydroxyacyl-[acyl-carrier protein] dehydratase / trans-2-decenoyl-[acyl-carrier protein] isomerase: fabA; 3-hydroxyacyl-[acyl-carrier-protein] dehydratase: fabZ.
  trans-2,3-Dehydroacyl-[acyl-carrier protein] <=> Acyl-[acyl-carrier protein]. Acyl-[acyl-carrier protein] + NAD+ <=> trans-2,3-Dehydroacyl-[acyl-carrier protein] + NADH + H+ (R01403, EC 1.3.1.9). Catalysed by enoyl-[acyl-carrier protein] reductase I: fabI.
  trans-2,3-Dehydroacyl-[acyl-carrier protein] <=> Acyl-[acyl-carrier protein]. Acyl-[acyl-carrier protein] + NADP+ <=> trans-2,3-Dehydroacyl-[acyl-carrier protein] + NADPH + H+ (R01404, EC 1.3.1.10). Catalysed by enoyl-[acyl-carrier protein] reductase I: fabI.
  Hexadecanoyl-[acp] + Malonyl-[acyl-carrier protein] => 3-Oxostearoyl-[acp]. Hexadecanoyl-[acp] + Malonyl-[acyl-carrier protein] <=> 3-Oxostearoyl-[acp] + Acyl-carrier protein + CO2 (R07762, EC 2.3.1.179, 2.3.1.41). Catalysed by 3-oxoacyl-[acyl-carrier-protein] synthase I: fabB; 3-oxoacyl-[acyl-carrier-protein] synthase II: fabF.
  3-Oxostearoyl-[acp] <=> (3R)-3-Hydroxyoctadecanoyl-[acyl-carrier protein]. 3-Oxostearoyl-[acp] + NADPH + H+ <=> (3R)-3-Hydroxyoctadecanoyl-[acyl-carrier protein] + NADP+ (R07763, EC 1.1.1.100). Catalysed by 3-oxoacyl-[acyl-carrier protein] reductase: fabG.
  (3R)-3-Hydroxyoctadecanoyl-[acyl-carrier protein] <=> (2E)-Octadecenoyl-[acp]. (3R)-3-Hydroxyoctadecanoyl-[acyl-carrier protein] <=> (2E)-Octadecenoyl-[acp] + H2O (R07764, EC 2.3.1.-, 4.2.1.-). Catalysed by 3-hydroxyacyl-[acyl-carrier-protein] dehydratase: fabZ.
  (2E)-Octadecenoyl-[acp] <=> Octadecanoyl-[acyl-carrier protein]. (2E)-Octadecenoyl-[acp] + NADH + H+ <=> Octadecanoyl-[acyl-carrier protein] + NAD+ (R07765, EC 1.3.1.9). Catalysed by enoyl-[acyl-carrier protein] reductase I: fabI.
  trans-Dec-2-enoyl-[acp] <=> cis-Dec-3-enoyl-[acp] (R07639, EC 5.3.3.14). Catalysed by 3-hydroxyacyl-[acyl-carrier protein] dehydratase / trans-2-decenoyl-[acyl-carrier protein] isomerase: fabA.
  Long-chain fatty acid => Long-chain acyl-CoA. ATP + Long-chain fatty acid + CoA <=> AMP + Diphosphate + Long-chain acyl-CoA (R00390, EC 6.2.1.3). Catalysed by long-chain-fatty-acid---CoA ligase: fadD.

[Other genes on the map]
  acpP (t1724): acyl carrier protein [K02078]
  sipF (t2783): probable acyl carrier protein [K02078]

[Compounds on the reference map, across all species]
Acetyl-CoA; Malonyl-CoA; Palmitoyl-CoA; Acyl-[acyl-carrier protein]; Acyl-carrier protein; Hexadecanoic acid; Malonate; Long-chain fatty acid; 3-Oxoacyl-[acyl-carrier protein]; trans-2,3-Dehydroacyl-[acyl-carrier protein]; (9Z)-Octadecenoic acid; Oleoyl-[acyl-carrier protein]; Malonyl-[acyl-carrier protein]; (3R)-3-Hydroxyacyl-[acyl-carrier protein]; Octadecanoic acid; Decanoic acid; Dodecanoic acid; Long-chain acyl-CoA; Acetyl-[acyl-carrier protein]; Octadecanoyl-[acyl-carrier protein]; cis-Dec-3-enoyl-[acp]; But-2-enoyl-[acyl-carrier protein]; (3R)-3-Hydroxybutanoyl-[acyl-carrier protein]; (3R)-3-Hydroxydecanoyl-[acyl-carrier protein]; (3R)-3-Hydroxyoctanoyl-[acyl-carrier protein]; (3R)-3-Hydroxypalmitoyl-[acyl-carrier protein]; (3R)-3-Hydroxytetradecanoyl-[acyl-carrier protein]; Dodecanoyl-[acyl-carrier protein]; Acetoacetyl-[acp]; Butyryl-[acp]; 3-Oxohexanoyl-[acp]; (3R)-3-Hydroxyhexanoyl-[acyl-carrier protein]; trans-Hex-2-enoyl-[acp]; Hexanoyl-[acp]; 3-Oxooctanoyl-[acp]; trans-Oct-2-enoyl-[acp]; Octanoyl-[acp]; 3-Oxodecanoyl-[acp]; trans-Dec-2-enoyl-[acp]; Decanoyl-[acp]; 3-Oxododecanoyl-[acp]; (3R)-3-Hydroxydodecanoyl-[acyl-carrier protein]; trans-Dodec-2-enoyl-[acp]; 3-Oxotetradecanoyl-[acp]; trans-Tetradec-2-enoyl-[acp]; Tetradecanoyl-[acp]; 3-Oxohexadecanoyl-[acp]; trans-Hexadec-2-enoyl-[acp]; Hexadecanoyl-[acp]; Octanoic acid; Tetradecanoic acid; (9Z)-Hexadecenoic acid; 3-Oxostearoyl-[acp]; (3R)-3-Hydroxyoctadecanoyl-[acyl-carrier protein]; (2E)-Octadecenoyl-[acp]; Hexadecenoyl-[acyl-carrier protein]; Long-chain acyl-[acyl-carrier protein]; n-7 Unsaturated acyl-[acyl-carrier protein]

[Modules complete in this genome]
  beta-Oxidation, acyl-CoA synthesis (M00086)
  Fatty acid biosynthesis, initiation (M00082)
  Fatty acid biosynthesis, elongation (M00083)

[Related pathways]
  Citrate cycle (TCA cycle); Fatty acid degradation; Mycolic acid biosynthesis; beta-Alanine metabolism; Glycerolipid metabolism; Glycerophospholipid metabolism; Pyruvate metabolism; Lipoic acid metabolism
